Organism: Saccharomyces cerevisiae S288C
Source: YMDB

Proteins
Probable 1-acyl-sn-glycerol-3-phosphate acyltransferase (SLC1, YDL052C, P33333); Glycerol-3-phosphate O-acyltransferase 1 (GPT1, YBL011W, P32784); Glycerol-3-phosphate O-acyltransferase 2 (GPT2, YKR067W, P36148); Lysophospholipid acyltransferase (ALE1, YOR175C, Q08548); CDP-diacylglycerol--glycerol-3-phosphate 3-phosphatidyltransferase (PGS1, YCL004W, P25578); Phosphatidate cytidylyltransferase (CDS1, YBR029C, P38221); Cardiolipin synthase (CRD1, YDL142C, Q07560); Lipase 5 (TGL5, YOR081C, Q12043); Lipase 4 (TGL4, YKR089C, P36165); Phosphatidylglycerophosphatase GEP4, mitochondrial (GEP4, YHR100C, P38812); Taz1p (N1NWI7); Cld1p (N1P9W4); Mitochondrial distribution and morphology protein 35 (MDM35, YKL053C-A, O60200); Mitochondrial distribution and morphology protein 10 (MDM10, YAL010C, P18409); Maintenance of mitochondrial morphology protein 1 (MMM1, YLL006W, P41800); Mitochondrial distribution and morphology protein 34 (MDM34, YGL219C, P53083); Phosphatidate cytidylyltransferase, mitochondrial (TAM41, YGR046W, P53230); Protein UPS1, mitochondrial (UPS1, YLR193C, Q05776); Lysophosphatidic acid:oleoyl-CoA acyltransferase 1 (LOA1, YPR139C, Q06508); Mitochondrial distribution and morphology protein 12 (MDM12, YOL009C, Q92328)

Metabolites
Coenzyme A; Glycerol 3-phosphate; Pyrophosphate; LPA(16:0/0:0); Cytidine triphosphate; Palmityl-CoA; Dihydroxyacetone phosphate; Cytidine monophosphate; NADPH; NADP; hexadec-2-enoyl-CoA; palmitoyl-CoA; hydron; water; phosphate; PA(16:0/16:1(9Z)); CL(10:0/14:1(11Z)/20:0/28:0); 1-MLCL(0:0/16:0/16:0/16:0); 2-MLCL(16:0/16:0/16:0/0:0); CDP-DG(10:0/14:1(11Z)); CDP-DG(20:0/28:0); PA(10:0/14:1(11Z)); PGP(16:0/16:0); PG(16:0/16:0); Glycerone phosphate

Reactions of these enzymes among the pathway's metabolites
1. PA(10:0/14:1(11Z)) + Hydrogen Ion + Cytidine triphosphate => Pyrophosphate + CDP-DG(10:0/14:1(11Z)); enzyme: Phosphatidate cytidylyltransferase (CDS1), Phosphatidate cytidylyltransferase, mitochondrial (TAM41)
2. CDP-DG(10:0/14:1(11Z)) + Glycerol 3-phosphate => PGP(16:0/16:0) + Hydrogen Ion + Cytidine monophosphate; enzyme: CDP-diacylglycerol--glycerol-3-phosphate 3-phosphatidyltransferase (PGS1)
3. PGP(16:0/16:0) + water => phosphate + PG(16:0/16:0); enzyme: Phosphatidylglycerophosphatase GEP4, mitochondrial (GEP4)
4. PG(16:0/16:0) + CDP-DG(20:0/28:0) => Cytidine monophosphate + Hydrogen Ion + CL(10:0/14:1(11Z)/20:0/28:0); enzyme: Cardiolipin synthase (CRD1)
5. CL(10:0/14:1(11Z)/20:0/28:0) => 1-MLCL(0:0/16:0/16:0/16:0); enzyme: Cld1p (N1P9W4)
6. 2-MLCL(16:0/16:0/16:0/0:0) => CL(10:0/14:1(11Z)/20:0/28:0); enzyme: Taz1p (N1NWI7)

Pathway: Cardiolipin Biosynthesis CL(10:0/14:1(11Z)/20:0/28:0) (PW004439)